Galactose metabolism in an organism that the file does not name
Subsystem of eciSM966_batch (ecModels, model), a genome-scale metabolic model of an organism that the file does not name. It holds 9 reactions and 7 genes.

1. Lactose galactohydrolase, EC 3.2.1.23, 3.2.1.108
   H2O + lactose => alpha-D-glucose + D-galactose  (cytoplasm)
   Genes: LAC4

2. ATP:D-galactose 1-phosphotransferase, EC 2.7.1.6
   ATP + D-galactose => ADP + alpha-D-galactose 1-phosphate + H+  (cytoplasm)
   Genes: GAL1

3. UDP-glucose:alpha-D-galactose-1-phosphate uridylyltransferase (No1)
   alpha-D-galactose 1-phosphate + UDP-D-glucose + 2.8144e-07 prot_W0T9M7 => D-glucose 1-phosphate + UDP-D-galactose  (cytoplasm)
   Genes: GAL7

4. UDP-glucose:alpha-D-galactose-1-phosphate uridylyltransferase (reversible) (No1)
   D-glucose 1-phosphate + UDP-D-galactose + 2.8144e-07 prot_W0T9M7 => alpha-D-galactose 1-phosphate + UDP-D-glucose  (cytoplasm)
   Genes: GAL7

5. UDP-glucose 4-epimerase, EC 5.1.3.2
   UDP-D-glucose => UDP-D-galactose  (cytoplasm)
   Genes: GAL10

6. UDP-glucose 4-epimerase (reversible), EC 5.1.3.2
   UDP-D-galactose => UDP-D-glucose  (cytoplasm)
   Genes: GAL10

7. Raffinose fructohydrolase, EC 3.2.1.26
   H2O + raffinose => D-fructose + melibiose  (extracellular)
   Genes: INU1

8. inulin uptake (kestose hydrolysis)
   2 H2O + inulin => alpha-D-glucose + 2 beta-D-fructose  (extracellular)
   Genes: INU1

9. ATP:D-tagatose-6-phosphate 1-phosphotransferase (No1)
   ATP + D-tagatose 6-phosphate + 7.7809e-07 prot_W0T4J4 + 7.7809e-07 prot_W0TDM8 => ADP + D-tagatose 1,6-bisphosphate + H+  (cytoplasm)
   Genes: PFK2 and PFK1